Lreu_LR13 (Lactobacillus_reuteri_MM41A_GEM): Fatty Acid Metabolism
Organism: Limosilactobacillus reuteri
3 reactions and 1 gene.
The model file names no subsystems; reactions are grouped by the subsystem or pathway that their identifiers have in BiGG, VMH, KEGG or MetaCyc, so a group may be only a fragment of its pathway.

1. fatty-acyl-ACP hydrolase, EC 3.1.2.14
   H2O + Octadecanoyl-ACP (n-C18:0ACP) <=> Acyl carrier protein + H+ + octadecanoate (n-C18:0)  (cytosol)
   Genes: DKZ24_02650

2. fatty-acyl-ACP hydrolase, EC 3.1.2.14
   H2O + Cis Octadec 2 enoyl acyl carrier protein <=> Acyl carrier protein + H+ + octadecenoate (n-C18:1)  (cytosol)
   Genes: DKZ24_02650

3. fatty-acyl-ACP hydrolase
   H2O + Octadecynoyl-ACP (n-C18:2ACP) <=> Acyl carrier protein + H+ + octadecynoate (n-C18:2)  (cytosol)
   Genes: DKZ24_02650